Cardiolipin Biosynthesis CL(a-13:0/14:0/a-17:0/23:0) (SMP0309456)

Organism: Mus musculus
Category: Metabolite Pathway / Metabolic

Summary
Cardiolipin (CL) is an important component of the inner mitochondrial membrane where it constitutes about 20% of the total lipid composition. It is essential for the optimal function of numerous enzymes that are involved in mitochondrial energy metabolism (Wikipedia). Cardiolipin biosynthesis occurs mainly in the mitochondria, but there also exists an alternative synthesis route for CDP-diacylglycerol that takes place in the endoplasmic reticulum. This second route may supplement this pathway. All membrane-localized enzymes are coloured dark green in the image. First, dihydroxyacetone phosphate (or glycerone phosphate) from glycolysis is used by the cytosolic enzyme glycerol-3-phosphate dehydrogenase [NAD(+)] to synthesize sn-glycerol 3-phosphate. Second, the mitochondrial outer membrane enzyme glycerol-3-phosphate acyltransferase esterifies an acyl-group to the sn-1 position of sn-glycerol 3-phosphate to form 1-acyl-sn-glycerol 3-phosphate (lysophosphatidic acid or LPA). Third, the enzyme 1-acyl-sn-glycerol-3-phosphate acyltransferase converts LPA into phosphatidic acid (PA or 1,2-diacyl-sn-glycerol 3-phosphate) by esterifying an acyl-group to the sn-2 position of the glycerol backbone. PA is then transferred to the inner mitochondrial membrane to continue cardiolipin synthesis. Fourth, magnesium-dependent phosphatidate cytidylyltransferase catalyzes the conversion of PA into CDP-diacylglycerol. Fifth, CDP-diacylglycerol--glycerol-3-phosphate 3-phosphatidyltransferase synthesizes phosphatidylglycerophosphate (PGP). Sixth, phosphatidylglycerophosphatase and protein-tyrosine phosphatase dephosphorylates PGP to form phosphatidylglycerol (PG). Last, cardiolipin synthase catalyzes the synthesis of cardiolipin by transferring a phosphatidyl group from a second CDP-diacylglycerol to PG. It requires a divalent metal cation cofactor.

References
PMID 3027100, PMID 3755721, PMID 3015943, PMID 1721057, PMID 16682971, PMID 16141072